# Vitamin B6 metabolism - Lacticaseibacillus paracasei BD-II
KEGG pathway lcs00750
Organism: Lacticaseibacillus paracasei BD-II (Prokaryotes > Bacteria > Bacilli > Lacticaseibacillus)
Genes are placed on KEGG's reference pathway by orthology. The organism may not use every step.
Class: Metabolism > Metabolism of cofactors and vitamins

Reactions
O-Phospho-4-hydroxy-L-threonine => 4-Hydroxy-L-threonine. O-Phospho-4-hydroxy-L-threonine + H2O <=> 4-Hydroxy-L-threonine + Orthophosphate (R05086, EC 4.2.3.1). Catalysed by threonine synthase: LCBD_2318.
Pyridoxal => Pyridoxal phosphate. ATP + Pyridoxal <=> ADP + Pyridoxal phosphate (R00174, EC 2.7.1.35). Catalysed by pyridoxine kinase: LCBD_0683.
Pyridoxine => Pyridoxine phosphate. ATP + Pyridoxine <=> ADP + Pyridoxine phosphate (R01909, EC 2.7.1.35). Catalysed by pyridoxine kinase: LCBD_0683.
Pyridoxamine => Pyridoxamine phosphate. ATP + Pyridoxamine <=> ADP + Pyridoxamine phosphate (R02493, EC 2.7.1.35). Catalysed by pyridoxine kinase: LCBD_0683.
